Ascorbate and aldarate metabolism in Streptococcus anginosus SK52
Subsystem of AGORA2 Streptococcus anginosus SK52, a genome-scale metabolic model of Streptococcus anginosus SK52, version 2.01. It holds 3 reactions and 4 genes.

1. L-ascorbate 6-phosphate lactonase (ASCBPL), EC 3.1.1.-
   L-ascorbate-6-phosphate + H2O → 3-keto-L-gulonate-6-phosphate + H+  (cytosol)
   Genes: B6C93_RS06280
   MetaNetX MNXR68413

2. galactarate dehydratase (GALCTD), EC 4.2.1.42
   D-Galactarate → 5-Dehydro-4-deoxy-D-glucarate + H2O  (cytosol)
   Genes: rfbB [WP_003030502.1] or B6C93_RS01805
   MetaNetX MNXR2498

3. L-Gulono-1,4-lactone lactonohydrolase (LGCN14LACH)
   L-gulono-1,4-lactone + H2O ⇌ L-gulonate + H+  (cytosol)
   Genes: pth [WP_003032454.1]

Genes: B6C93_RS06280, rfbB, B6C93_RS01805, pth